EMBL GEMs Staphylococcus sciuri FDAARGOS 285: Purine metabolism
Organism: Staphylococcus sciuri FDAARGOS 285
4 reactions and 4 genes.
The model file names no subsystems; reactions are grouped by the subsystem or pathway that their identifiers have in BiGG, VMH, KEGG or MetaCyc, so a group may be only a fragment of its pathway.

reaction | equation | compartment | EC | gene rule | PMID
Allantoin transport in via proton symport | Allantoin [extracellular space] + H+ [extracellular space] <-> Allantoin [cytosol] + H+ [cytosol] | several | - | WP_048540402.1 | -
Deoxyadenosine kinase | ATP + Deoxyadenosine -> ADP + DAMP + H+ | cytosol | 2.7.1.76 | WP_048541382.1 | -
Deoxyguanosine kinase | ATP + Deoxyguanosine -> ADP + DGMP + H+ | cytosol | 2.7.1.113, 2.7.1.145, 2.7.1.74 | WP_037589930.1 | -
Nucleoside diphosphate kinase  ATPIDP | ATP + IDP -> ADP + ITP | cytosol | 2.7.4.6 | WP_025907103.1 | -